AGORA2 Raoultella ornithinolytica B6: Urea cycle
Organism: Raoultella ornithinolytica B6
7 reactions and 8 genes.

reaction | equation | compartment | EC | gene rule | PMID
N-acetylglutamate synthase | Acetyl-CoA + L-glutamate → N-acetyl-L-glutamate(2-) + CoA + H+ | cytosol | 2.3.1.1 | BN1645_RS24550 | -
Acetylornithine deacetylase, reversible | N(2)-acetyl-L-ornithine + H2O ⇌ Acetate + Ornithine | cytosol | 3.5.1.14, 3.5.1.16 | BN1645_RS06950 or BN1645_RS19445 or BN1645_RS23460 | -
ornithine carbamoyltransferase | Carbamoyl phosphate + Ornithine ⇌ L-citrulline + H+ + phosphate | cytosol | 2.1.3.3 | BN1645_RS17510 | -
Ornithine Decarboxylase | H+ + Ornithine → CO2 + Putrescine | cytosol | 4.1.1.17 | BN1645_RS23555 | -
Spermidine Synthase | S-Adenosylmethioninamine + Putrescine → 5-Methylthioadenosine + H+ + Spermidine | cytosol | 2.5.1.16 | BN1645_RS15805 | -
N-acetyl-g-glutamyl-phosphate reductase | 2-acetamido-5-oxopentanoate + NADP+ + phosphate ⇌ N-acetyl-L-gamma-glutamyl phosphate(3-) + H+ + NADPH | cytosol | 1.2.1.38 | BN1645_RS19440 | -
L-Glutamate 5-Semialdehyde Dehydratase (Spontaneous) | L-Glutamate 5-semialdehyde → 1-Pyrroline-5-carboxylate + H2O + H+ | cytosol | - | - | -

Genes: BN1645_RS24550, BN1645_RS06950, BN1645_RS19445, BN1645_RS23460, BN1645_RS19440, BN1645_RS17510, BN1645_RS23555, BN1645_RS15805